Riboflavin metabolism in Pasteurella multocida subsp. multocida str. 3480
Subsystem of Path2Models BMID000000142103, a genome-scale metabolic model of Pasteurella multocida subsp. multocida str. 3480. It holds 9 reactions and 6 genes.
The model assigns no subsystems; reactions are grouped by the KEGG pathway of their KEGG reaction, so a group may be only a fragment of its pathway. Arrows are two-way because the pipeline did not curate directions.

1. ATP:FMN adenylyltransferase (MNXR55426_i), EC 2.7.7.2
   H(+) + ATP + flavin mononucleotide <=> diphosphate(3-) + FAD  (intracellular)
   Genes: NT08PM_1996
   KEGG R00161

2. GTP 7,8-8,9-dihydrolase (diphosphate-forming) (MNXR2835_i), EC 3.5.4.25
   3 H2O + GTP <=> 2 H(+) + diphosphate(3-) + formate + 2,5-diamino-4-hydroxy-6-(5-phosphonatoribosylamino)pyrimidine(3-)  (intracellular)
   Genes: NT08PM_0597
   KEGG R00425

3. 2,5-Diamino-6-hydroxy-4-(5-phosphoribosylamino)-pyrimidine 2-aminohydrolase (MNXR1583_i), EC 3.5.4.26
   H(+) + H2O + 2,5-diamino-4-hydroxy-6-(5-phosphonatoribosylamino)pyrimidine(3-) <=> NH4(+) + 5-amino-6-(5-phospho-D-ribosylamino)uracil  (intracellular)
   Genes: NT08PM_0520
   KEGG R03459

4. 5-amino-6-(5-phosphoribitylamino)uracil:NADP+ 1'-oxidoreductase (MNXR745_i), EC 1.1.1.193
   H(+) + 5-amino-6-(5-phospho-D-ribosylamino)uracil + NADPH <=> 5-amino-6-(5-phospho-D-ribitylamino)uracil + NADP(+)  (intracellular)
   Genes: NT08PM_0520
   KEGG R03458

5. D-ribulose 5-phosphate formate-lyase (L-3,4-dihydroxybutan-2-one 4-phosphate-forming) (MNXR55201_i), EC 4.1.99.12
   H(+) + 1-deoxy-L-glycero-tetrulose 4-phosphate + formate <=> D-ribulose 5-phosphate(2-)  (intracellular)
   Genes: NT08PM_1698
   KEGG R07281

6. ATP:riboflavin 5'-phosphotransferase (MNXR55877_i), EC 2.7.1.26
   H(+) + flavin mononucleotide + ADP <=> riboflavin + ATP  (intracellular)
   Genes: NT08PM_1996
   KEGG R00549

7. 6,7-Dimethyl-8-(1-D-ribityl)lumazine:6,7-dimethyl-8-(1-D-ribityl)lumazine 2,3-butanediyltransferase (MNXR4584_i), EC 2.5.1.9
   H(+) + riboflavin + 5-amino-6-(D-ribitylamino)uracil <=> H(+) + 2 6,7-dimethyl-8-(1-D-ribityl)lumazine  (intracellular)
   Genes: NT08PM_0648
   KEGG R00066

8. 5-amino-6-(D-ribitylamino)uracil butanedionetransferase (MNXR55878_i), EC 2.5.1.78, 2.5.1.9
   H(+) + 6,7-dimethyl-8-(1-D-ribityl)lumazine + 2 H2O + phosphate <=> H(+) + 1-deoxy-L-glycero-tetrulose 4-phosphate + 5-amino-6-(D-ribitylamino)uracil  (intracellular)
   Genes: NT08PM_0540
   KEGG R04457

9. CTP:riboflavin 5'-phosphotransferase (MNXR57281_i), EC 2.7.1.161
   H(+) + CDP + flavin mononucleotide <=> riboflavin + CTP(3-)  (intracellular)
   Genes: NT08PM_1996
   KEGG R08574